Pathway: Biosynthesis of secondary metabolites - Aspergillus fischeri (part 1 of 3)
KEGG pathway nfi01110
Organism: Aspergillus fischeri (Eukaryotes > Fungi > Ascomycetes > Eurotiomycetes)
Derived from the reference map by orthology, which does not show that the pathway is active here.
Class: Pathway map

[Ergocalciferol biosynthesis, FPP => ergosterol/ergocalciferol (module M00102, complete in this genome)]
Step 1: trans,trans-Farnesyl diphosphate <=> Presqualene diphosphate. 2 trans,trans-Farnesyl diphosphate <=> Diphosphate + Presqualene diphosphate (R00702, EC 2.5.1.21). Catalysed by farnesyl-diphosphate farnesyltransferase: NFIA_113940.
Step 2: Presqualene diphosphate <=> Squalene. Presqualene diphosphate + NADPH + H+ <=> Diphosphate + Squalene + NADP+ (R02872, EC 2.5.1.21). Catalysed by farnesyl-diphosphate farnesyltransferase: NFIA_113940.
Step 3: Squalene <=> (S)-2,3-Epoxysqualene. Squalene + Oxygen + [Reduced NADPH---hemoprotein reductase] <=> (S)-2,3-Epoxysqualene + [Oxidized NADPH---hemoprotein reductase] + H2O (R02874, EC 1.14.14.17). Catalysed by squalene monooxygenase: NFIA_079490.
Step 4: (S)-2,3-Epoxysqualene <=> Lanosterol (R03199, EC 5.4.99.7). Catalysed by lanosterol synthase: NFIA_038030, NFIA_104210.
Step 5: Lanosterol <=> 4,4-Dimethyl-5alpha-cholesta-8,14,24-trien-3beta-ol. Lanosterol + 3 [Reduced NADPH---hemoprotein reductase] + 3 Oxygen <=> 4,4-Dimethyl-5alpha-cholesta-8,14,24-trien-3beta-ol + Formate + 3 [Oxidized NADPH---hemoprotein reductase] + 4 H2O (R05640, EC 1.14.14.154). Catalysed by sterol 14alpha-demethylase: NFIA_024690, NFIA_109350.
Step 6: 4,4-Dimethyl-5alpha-cholesta-8,14,24-trien-3beta-ol <=> 14-Demethyllanosterol. 14-Demethyllanosterol + NADP+ <=> 4,4-Dimethyl-5alpha-cholesta-8,14,24-trien-3beta-ol + NADPH + H+ (R05639, EC 1.3.1.70). Catalysed by Delta14-sterol reductase: NFIA_019020, NFIA_055040, NFIA_098900.
Step 7: 14-Demethyllanosterol <=> 4alpha-Methylzymosterol-4-carboxylate. 14-Demethyllanosterol + 6 Ferrocytochrome b5 + 3 Oxygen + 6 H+ <=> 4alpha-Methylzymosterol-4-carboxylate + 6 Ferricytochrome b5 + 4 H2O (R07509, EC 1.14.18.9). Catalysed by methylsterol monooxygenase: NFIA_096140.
Step 8: 4alpha-Methylzymosterol-4-carboxylate <=> 3-Keto-4-methylzymosterol. 4alpha-Methylzymosterol-4-carboxylate + NADP+ <=> 3-Keto-4-methylzymosterol + NADPH + H+ + CO2 (R07494, EC 1.1.1.170). Catalysed by sterol-4alpha-carboxylate 3-dehydrogenase (decarboxylating): NFIA_090280, NFIA_098940.
Step 9: 3-Keto-4-methylzymosterol <=> 4alpha-Methylzymosterol. 3-Keto-4-methylzymosterol + NADPH + H+ <=> 4alpha-Methylzymosterol + NADP+ (R07495, EC 1.1.1.270). Catalysed by 3-keto steroid reductase: NFIA_104700.
Step 10: 4alpha-Methylzymosterol <=> 4alpha-Carboxy-5alpha-cholesta-8,24-dien-3beta-ol. 4alpha-Methylzymosterol + 6 Ferrocytochrome b5 + 3 Oxygen + 6 H+ <=> 4alpha-Carboxy-5alpha-cholesta-8,24-dien-3beta-ol + 6 Ferricytochrome b5 + 4 H2O (R12403, EC 1.14.18.9). Catalysed by methylsterol monooxygenase: NFIA_096140.
Step 11: 4alpha-Carboxy-5alpha-cholesta-8,24-dien-3beta-ol <=> Zymosterone. 4alpha-Carboxy-5alpha-cholesta-8,24-dien-3beta-ol + NADP+ <=> Zymosterone + NADPH + H+ + CO2 (R12404, EC 1.1.1.170). Catalysed by sterol-4alpha-carboxylate 3-dehydrogenase (decarboxylating): NFIA_090280, NFIA_098940.
Step 12: Zymosterone <=> Zymosterol. Zymosterone + NADPH + H+ <=> Zymosterol + NADP+ (R12405, EC 1.1.1.270). Catalysed by 3-keto steroid reductase: NFIA_104700.
Step 13: Zymosterol <=> Fecosterol. S-Adenosyl-L-methionine + Zymosterol <=> S-Adenosyl-L-homocysteine + Fecosterol (R04427, EC 2.1.1.41). Catalysed by sterol 24-C-methyltransferase: NFIA_029790, NFIA_106980.
Step 14: Fecosterol <=> Episterol (R07497). Catalysed by C-8 sterol isomerase: NFIA_020030.
Step 15: Episterol <=> 5-Dehydroepisterol. Episterol + 2 Ferrocytochrome b5 + Oxygen + 2 H+ <=> 5-Dehydroepisterol + 2 Ferricytochrome b5 + 2 H2O (R07491, EC 1.14.19.20). Catalysed by Delta7-sterol 5-desaturase: NFIA_032490, NFIA_051710, NFIA_094510.
Step 16: 5-Dehydroepisterol <=> Ergosta-5,7,22,24(28)-tetraen-3beta-ol. 5-Dehydroepisterol + NADPH + H+ + Oxygen <=> Ergosta-5,7,22,24(28)-tetraen-3beta-ol + NADP+ + 2 H2O (R07506, EC 1.14.19.41). Catalysed by sterol 22-desaturase: NFIA_020740.
Step 17: Ergosta-5,7,22,24(28)-tetraen-3beta-ol <=> Ergosterol. Ergosterol + NADP+ <=> Ergosta-5,7,22,24(28)-tetraen-3beta-ol + NADPH + H+ (R05641, EC 1.3.1.71). Catalysed by Delta24(24(1))-sterol reductase: NFIA_017580, NFIA_072530.
Step 18: Ergosterol => Vitamin D2. Ergosterol + hn <=> Vitamin D2 (R03677). Non-enzymatic.

[Valine/isoleucine biosynthesis, pyruvate => valine / 2-oxobutanoate => isoleucine (module M00019, complete in this genome)]
Step 1: Pyruvate <=> (S)-2-Acetolactate. (S)-2-Acetolactate + CO2 <=> 2 Pyruvate (R00226, EC 2.2.1.6). Catalysed by acetolactate synthase I/II/III large subunit: NFIA_041920, NFIA_066960; acetolactate synthase I/III small subunit: NFIA_109010.
Step 2: (S)-2-Acetolactate <=> 3-Hydroxy-3-methyl-2-oxobutanoic acid (R05071, EC 1.1.1.86). Catalysed by ketol-acid reductoisomerase: NFIA_062770.
Step 3: 3-Hydroxy-3-methyl-2-oxobutanoic acid <=> (R)-2,3-Dihydroxy-3-methylbutanoate. (R)-2,3-Dihydroxy-3-methylbutanoate + NADP+ <=> 3-Hydroxy-3-methyl-2-oxobutanoic acid + NADPH + H+ (R04440, EC 1.1.1.86). Catalysed by ketol-acid reductoisomerase: NFIA_062770.
* Alternative to steps 2-3: (S)-2-Acetolactate => (R)-2,3-Dihydroxy-3-methylbutanoate. (R)-2,3-Dihydroxy-3-methylbutanoate + NADP+ <=> (S)-2-Acetolactate + NADPH + H+ (R04439, EC 1.1.1.86). Catalysed by ketol-acid reductoisomerase: NFIA_062770.
Step 4: (R)-2,3-Dihydroxy-3-methylbutanoate <=> 3-Methyl-2-oxobutanoic acid. (R)-2,3-Dihydroxy-3-methylbutanoate <=> 3-Methyl-2-oxobutanoic acid + H2O (R04441, EC 4.2.1.9). Catalysed by dihydroxy-acid dehydratase: NFIA_021110, NFIA_042060, NFIA_062600, NFIA_089370.
Step 5: 3-Methyl-2-oxobutanoic acid <=> L-Valine. L-Valine + 2-Oxoglutarate <=> 3-Methyl-2-oxobutanoic acid + L-Glutamate (R01214, EC 2.6.1.42). Catalysed by branched-chain amino acid aminotransferase: NFIA_022950, NFIA_085800, NFIA_109980.
Step 6: New starting compound: 2-Oxobutanoate <=> (S)-2-Aceto-2-hydroxybutanoate. Pyruvate + 2-Oxobutanoate <=> (S)-2-Aceto-2-hydroxybutanoate + CO2 (R08648, EC 2.2.1.6). Catalysed by acetolactate synthase I/II/III large subunit: NFIA_041920, NFIA_066960; acetolactate synthase I/III small subunit: NFIA_109010.
Step 7: (S)-2-Aceto-2-hydroxybutanoate <=> (R)-3-Hydroxy-3-methyl-2-oxopentanoate (R05069, EC 1.1.1.86). Catalysed by ketol-acid reductoisomerase: NFIA_062770.
Step 8: (R)-3-Hydroxy-3-methyl-2-oxopentanoate <=> (R)-2,3-Dihydroxy-3-methylpentanoate. (R)-2,3-Dihydroxy-3-methylpentanoate + NADP+ <=> (R)-3-Hydroxy-3-methyl-2-oxopentanoate + NADPH + H+ (R05068, EC 1.1.1.86). Catalysed by ketol-acid reductoisomerase: NFIA_062770.
Step 9: (R)-2,3-Dihydroxy-3-methylpentanoate <=> (S)-3-Methyl-2-oxopentanoic acid. (R)-2,3-Dihydroxy-3-methylpentanoate <=> (S)-3-Methyl-2-oxopentanoic acid + H2O (R05070, EC 4.2.1.9). Catalysed by dihydroxy-acid dehydratase: NFIA_021110, NFIA_042060, NFIA_062600, NFIA_089370.
Step 10: (S)-3-Methyl-2-oxopentanoic acid <=> L-Isoleucine. L-Isoleucine + 2-Oxoglutarate <=> (S)-3-Methyl-2-oxopentanoic acid + L-Glutamate (R02199, EC 2.6.1.42). Catalysed by branched-chain amino acid aminotransferase: NFIA_022950, NFIA_085800, NFIA_109980.

[Histidine biosynthesis, PRPP => histidine (module M00026, complete in this genome)]
Step 1: 5-Phospho-alpha-D-ribose 1-diphosphate <=> 1-(5-Phospho-D-ribosyl)-ATP. 1-(5-Phospho-D-ribosyl)-ATP + Diphosphate <=> ATP + 5-Phospho-alpha-D-ribose 1-diphosphate (R01071, EC 2.4.2.17). Catalysed by ATP phosphoribosyltransferase: NFIA_025470.
Step 2: 1-(5-Phospho-D-ribosyl)-ATP <=> Phosphoribosyl-AMP. 1-(5-Phospho-D-ribosyl)-ATP + H2O <=> Phosphoribosyl-AMP + Diphosphate (R04035, EC 3.6.1.31). Catalysed by phosphoribosyl-ATP pyrophosphohydrolase / phosphoribosyl-AMP cyclohydrolase / histidinol dehydrogenase: NFIA_010850.
Step 3: Phosphoribosyl-AMP <=> 5-(5-Phospho-D-ribosylaminoformimino)-1-(5-phosphoribosyl)-imidazole-4-carboxamide. Phosphoribosyl-AMP + H2O <=> 5-(5-Phospho-D-ribosylaminoformimino)-1-(5-phosphoribosyl)-imidazole-4-carboxamide (R04037, EC 3.5.4.19). Catalysed by phosphoribosyl-ATP pyrophosphohydrolase / phosphoribosyl-AMP cyclohydrolase / histidinol dehydrogenase: NFIA_010850.
Step 4: 5-(5-Phospho-D-ribosylaminoformimino)-1-(5-phosphoribosyl)-imidazole-4-carboxamide <=> N-(5'-Phospho-D-1'-ribulosylformimino)-5-amino-1-(5''-phospho-D-ribosyl)-4-imidazolecarboxamide (R04640, EC 5.3.1.16). Catalysed by phosphoribosylformimino-5-aminoimidazole carboxamide ribotide isomerase: NFIA_036940.
Step 5: N-(5'-Phospho-D-1'-ribulosylformimino)-5-amino-1-(5''-phospho-D-ribosyl)-4-imidazolecarboxamide <=> D-erythro-1-(Imidazol-4-yl)glycerol 3-phosphate. N-(5'-Phospho-D-1'-ribulosylformimino)-5-amino-1-(5''-phospho-D-ribosyl)-4-imidazolecarboxamide + L-Glutamine <=> D-erythro-1-(Imidazol-4-yl)glycerol 3-phosphate + 1-(5'-Phosphoribosyl)-5-amino-4-imidazolecarboxamide + L-Glutamate (R04558, EC 4.3.2.10). Catalysed by imidazole glycerol-phosphate synthase: NFIA_083020.
Step 6: D-erythro-1-(Imidazol-4-yl)glycerol 3-phosphate <=> 3-(Imidazol-4-yl)-2-oxopropyl phosphate. D-erythro-1-(Imidazol-4-yl)glycerol 3-phosphate <=> 3-(Imidazol-4-yl)-2-oxopropyl phosphate + H2O (R03457, EC 4.2.1.19). Catalysed by imidazoleglycerol-phosphate dehydratase: NFIA_051240.
Step 7: 3-(Imidazol-4-yl)-2-oxopropyl phosphate <=> L-Histidinol phosphate. L-Histidinol phosphate + 2-Oxoglutarate <=> 3-(Imidazol-4-yl)-2-oxopropyl phosphate + L-Glutamate (R03243, EC 2.6.1.9). Catalysed by histidinol-phosphate aminotransferase: NFIA_011330.
Step 8: L-Histidinol phosphate <=> L-Histidinol. L-Histidinol phosphate + H2O <=> L-Histidinol + Orthophosphate (R03013, EC 3.1.3.15). Catalysed by histidinol-phosphatase (PHP family): NFIA_029360.
Step 9: L-Histidinol <=> L-Histidinal. L-Histidinol + NAD+ <=> L-Histidinal + NADH + H+ (R03012, EC 1.1.1.23). Catalysed by histidinol dehydrogenase: NFIA_007520; phosphoribosyl-ATP pyrophosphohydrolase / phosphoribosyl-AMP cyclohydrolase / histidinol dehydrogenase: NFIA_010850.
Step 10: L-Histidinal <=> L-Histidine. L-Histidinal + H2O + NAD+ <=> L-Histidine + NADH + H+ (R01163, EC 1.1.1.23). Catalysed by histidinol dehydrogenase: NFIA_007520; phosphoribosyl-ATP pyrophosphohydrolase / phosphoribosyl-AMP cyclohydrolase / histidinol dehydrogenase: NFIA_010850.

[Fumitremorgin alkaloid biosynthesis, tryptophan + proline => fumitremorgin C/A (module M00786, complete in this genome)]
Step 1: L-Tryptophan + L-Proline <=> Brevianamide F. L-Tryptophan + L-Proline + 2 ATP <=> Brevianamide F + 2 AMP + 2 Diphosphate (R10661). Catalysed by brevianamide F synthase: NFIA_093690.
Step 2: Brevianamide F <=> Tryprostatin B. Dimethylallyl diphosphate + Brevianamide F <=> Diphosphate + Tryprostatin B (R10340, EC 2.5.1.106). Catalysed by tryprostatin B synthase: NFIA_093720.
Step 3: Tryprostatin B <=> 6-Hydroxytryprostatin B. Tryprostatin B + [Reduced NADPH---hemoprotein reductase] + Oxygen <=> 6-Hydroxytryprostatin B + [Oxidized NADPH---hemoprotein reductase] + H2O (R10321, EC 1.14.14.118). Catalysed by tryprostatin B 6-hydroxylase: NFIA_093700.
Step 4: 6-Hydroxytryprostatin B <=> Tryprostatin A. S-Adenosyl-L-methionine + 6-Hydroxytryprostatin B <=> S-Adenosyl-L-homocysteine + Tryprostatin A (R10588, EC 2.1.1.293). Catalysed by 6-hydroxytryprostatin B O-methyltransferase: NFIA_093710.
Step 5: Tryprostatin A <=> Fumitremorgin C. Tryprostatin A + [Reduced NADPH---hemoprotein reductase] + Oxygen <=> Fumitremorgin C + [Oxidized NADPH---hemoprotein reductase] + 2 H2O (R10416, EC 1.14.19.71). Catalysed by fumitremorgin C synthase: NFIA_093730.
Step 6: Fumitremorgin C <=> 12alpha,13alpha-Dihydroxyfumitremorgin C. Fumitremorgin C + 2 [Reduced NADPH---hemoprotein reductase] + 2 Oxygen <=> 12alpha,13alpha-Dihydroxyfumitremorgin C + 2 [Oxidized NADPH---hemoprotein reductase] + 2 H2O (R10414, EC 1.14.14.119). Catalysed by fumitremorgin C monooxygenase: NFIA_093750.
Step 7: 12alpha,13alpha-Dihydroxyfumitremorgin C <=> Fumitremorgin B. Dimethylallyl diphosphate + 12alpha,13alpha-Dihydroxyfumitremorgin C <=> Diphosphate + Fumitremorgin B (R10457, EC 2.5.1.110). Catalysed by 12alpha,13alpha-dihydroxyfumitremorgin C prenyltransferase: NFIA_093760.
Step 8: Fumitremorgin B <=> Verruculogen. Fumitremorgin B + 2-Oxoglutarate + 2 Oxygen + Reduced acceptor <=> Verruculogen + Succinate + CO2 + H2O + Acceptor (R10445, EC 1.14.11.38). Catalysed by verruculogen synthase: NFIA_045530, NFIA_093740.
Step 9: Verruculogen <=> Fumitremorgin A. Dimethylallyl diphosphate + Verruculogen <=> Diphosphate + Fumitremorgin A (R10341, EC 2.5.1.107). Catalysed by verruculogen prenyltransferase: NFIA_093400.

[Heme biosynthesis, animals and fungi, glycine => heme (module M00868, complete in this genome)]
Step 1: Glycine <=> 5-Aminolevulinate. Succinyl-CoA + Glycine <=> 5-Aminolevulinate + CoA + CO2 (R00830, EC 2.3.1.37). Catalysed by 5-aminolevulinate synthase: NFIA_036860.
Step 2: 5-Aminolevulinate <=> Porphobilinogen. 2 5-Aminolevulinate <=> Porphobilinogen + 2 H2O (R00036, EC 4.2.1.24). Catalysed by porphobilinogen synthase: NFIA_016960.
Step 3: Porphobilinogen <=> Hydroxymethylbilane. 4 Porphobilinogen + H2O <=> Hydroxymethylbilane + 4 Ammonia (R00084, EC 2.5.1.61). Catalysed by hydroxymethylbilane synthase: NFIA_064210, NFIA_075520, NFIA_083770.
Step 4: Hydroxymethylbilane <=> Uroporphyrinogen III. Hydroxymethylbilane <=> Uroporphyrinogen III + H2O (R03165, EC 4.2.1.75). Catalysed by uroporphyrinogen-III synthase: NFIA_058760.
Step 5: Uroporphyrinogen III <=> Coproporphyrinogen III. Uroporphyrinogen III <=> Coproporphyrinogen III + 4 CO2 (R03197, EC 4.1.1.37). Catalysed by uroporphyrinogen decarboxylase: NFIA_019680.
Step 6: Coproporphyrinogen III <=> Protoporphyrinogen IX. Coproporphyrinogen III + Oxygen <=> Protoporphyrinogen IX + 2 CO2 + 2 H2O (R03220, EC 1.3.3.3). Catalysed by coproporphyrinogen III oxidase: NFIA_017270.
Step 7: Protoporphyrinogen IX <=> Protoporphyrin. Protoporphyrinogen IX + 3 Oxygen <=> Protoporphyrin + 3 Hydrogen peroxide (R03222, EC 1.3.3.4). Catalysed by protoporphyrinogen/coproporphyrinogen III oxidase: NFIA_054090.
Step 8: Protoporphyrin <=> Heme. Protoporphyrin + Fe2+ <=> Heme + 2 H+ (R00310, EC 4.98.1.1). Catalysed by protoporphyrin/coproporphyrin ferrochelatase: NFIA_079520.

[Shikimate pathway, phosphoenolpyruvate + erythrose-4P => chorismate (module M00022, complete in this genome)]
Step 1: Phosphoenolpyruvate + D-Erythrose 4-phosphate <=> 2-Dehydro-3-deoxy-D-arabino-heptonate 7-phosphate. Phosphoenolpyruvate + D-Erythrose 4-phosphate + H2O <=> 2-Dehydro-3-deoxy-D-arabino-heptonate 7-phosphate + Orthophosphate (R01826, EC 2.5.1.54). Catalysed by 3-deoxy-7-phosphoheptulonate synthase: NFIA_014260, NFIA_022540, NFIA_025030, NFIA_043700, NFIA_107400.
Step 2: 2-Dehydro-3-deoxy-D-arabino-heptonate 7-phosphate <=> 3-Dehydroquinate. 2-Dehydro-3-deoxy-D-arabino-heptonate 7-phosphate <=> 3-Dehydroquinate + Orthophosphate (R03083, EC 4.2.3.4). Catalysed by pentafunctional AROM polypeptide: NFIA_011760.
Step 3: 3-Dehydroquinate <=> 3-Dehydroshikimate. 3-Dehydroquinate <=> 3-Dehydroshikimate + H2O (R03084, EC 4.2.1.10). Catalysed by 3-dehydroquinate dehydratase I: NFIA_109720; 3-dehydroquinate dehydratase II: NFIA_013930, NFIA_062420; pentafunctional AROM polypeptide: NFIA_011760.
Step 4: 3-Dehydroshikimate <=> Shikimate. Shikimate + NADP+ <=> 3-Dehydroshikimate + NADPH + H+ (R02413, EC 1.1.1.25). Catalysed by pentafunctional AROM polypeptide: NFIA_011760.
Step 5: Shikimate <=> Shikimate 3-phosphate. ATP + Shikimate <=> ADP + Shikimate 3-phosphate (R02412, EC 2.7.1.71). Catalysed by pentafunctional AROM polypeptide: NFIA_011760.
Step 6: Shikimate 3-phosphate <=> 5-O-(1-Carboxyvinyl)-3-phosphoshikimate. Phosphoenolpyruvate + Shikimate 3-phosphate <=> Orthophosphate + 5-O-(1-Carboxyvinyl)-3-phosphoshikimate (R03460, EC 2.5.1.19). Catalysed by pentafunctional AROM polypeptide: NFIA_011760.
Step 7: 5-O-(1-Carboxyvinyl)-3-phosphoshikimate <=> Chorismate. 5-O-(1-Carboxyvinyl)-3-phosphoshikimate <=> Chorismate + Orthophosphate (R01714, EC 4.2.3.5). Catalysed by chorismate synthase: NFIA_017750.

[C5 isoprenoid biosynthesis, mevalonate pathway (module M00095, complete in this genome)]
Step 1: Acetyl-CoA <=> Acetoacetyl-CoA. 2 Acetyl-CoA <=> CoA + Acetoacetyl-CoA (R00238, EC 2.3.1.16, 2.3.1.9). Catalysed by acetyl-CoA C-acetyltransferase: NFIA_060080, NFIA_096700; acetyl-CoA acyltransferase 1: NFIA_012900, NFIA_025050, NFIA_086620, NFIA_104910.
Step 2: Acetoacetyl-CoA + Acetyl-CoA <=> (S)-3-Hydroxy-3-methylglutaryl-CoA. (S)-3-Hydroxy-3-methylglutaryl-CoA + CoA <=> Acetyl-CoA + H2O + Acetoacetyl-CoA (R01978, EC 2.3.3.10). Catalysed by hydroxymethylglutaryl-CoA synthase: NFIA_066630, NFIA_100020.
Step 3: (S)-3-Hydroxy-3-methylglutaryl-CoA <=> (R)-Mevalonate. (R)-Mevalonate + CoA + 2 NADP+ <=> (S)-3-Hydroxy-3-methylglutaryl-CoA + 2 NADPH + 2 H+ (R02082, EC 1.1.1.34). Catalysed by hydroxymethylglutaryl-CoA reductase (NADPH): NFIA_009850, NFIA_014400, NFIA_036050.
Step 4: (R)-Mevalonate <=> (R)-5-Phosphomevalonate. ATP + (R)-Mevalonate <=> ADP + (R)-5-Phosphomevalonate (R02245, EC 2.7.1.36). Catalysed by mevalonate kinase: NFIA_108390.
Step 5: (R)-5-Phosphomevalonate <=> (R)-5-Diphosphomevalonate. ATP + (R)-5-Phosphomevalonate <=> ADP + (R)-5-Diphosphomevalonate (R03245, EC 2.7.4.2). Catalysed by phosphomevalonate kinase: NFIA_076530.
Step 6: (R)-5-Diphosphomevalonate <=> Isopentenyl diphosphate. ATP + (R)-5-Diphosphomevalonate <=> ADP + Orthophosphate + Isopentenyl diphosphate + CO2 (R01121, EC 4.1.1.33). Catalysed by diphosphomevalonate decarboxylase: NFIA_109090.
Step 7: Isopentenyl diphosphate <=> Dimethylallyl diphosphate (R01123, EC 5.3.3.2). Catalysed by isopentenyl-diphosphate Delta-isomerase: NFIA_056850.

[Tryptophan biosynthesis, chorismate => tryptophan (module M00023, complete in this genome)]
Step 1: Chorismate <=> Anthranilate. Chorismate + Ammonia <=> Anthranilate + Pyruvate + H2O (R00985, EC 4.1.3.27). Catalysed by anthranilate synthase component I: NFIA_058540; anthranilate synthase / indole-3-glycerol phosphate synthase / phosphoribosylanthranilate isomerase: NFIA_012430. Alternatively: Chorismate + L-Glutamine <=> Anthranilate + Pyruvate + L-Glutamate (R00986, EC 4.1.3.27). Catalysed by anthranilate synthase component I: NFIA_058540; anthranilate synthase / indole-3-glycerol phosphate synthase / phosphoribosylanthranilate isomerase: NFIA_012430.
Step 2: Anthranilate <=> N-(5-Phospho-D-ribosyl)anthranilate. N-(5-Phospho-D-ribosyl)anthranilate + Diphosphate <=> Anthranilate + 5-Phospho-alpha-D-ribose 1-diphosphate (R01073, EC 2.4.2.18). Catalysed by anthranilate phosphoribosyltransferase: NFIA_104260.
Step 3: N-(5-Phospho-D-ribosyl)anthranilate <=> 1-(2-Carboxyphenylamino)-1-deoxy-D-ribulose 5-phosphate (R03509, EC 5.3.1.24). Catalysed by anthranilate synthase / indole-3-glycerol phosphate synthase / phosphoribosylanthranilate isomerase: NFIA_012430.
Step 4: 1-(2-Carboxyphenylamino)-1-deoxy-D-ribulose 5-phosphate <=> Indoleglycerol phosphate. 1-(2-Carboxyphenylamino)-1-deoxy-D-ribulose 5-phosphate <=> Indoleglycerol phosphate + CO2 + H2O (R03508, EC 4.1.1.48). Catalysed by anthranilate synthase / indole-3-glycerol phosphate synthase / phosphoribosylanthranilate isomerase: NFIA_012430.
Step 5: Indoleglycerol phosphate <=> L-Tryptophan. L-Serine + Indoleglycerol phosphate <=> L-Tryptophan + D-Glyceraldehyde 3-phosphate + H2O (R02722, EC 4.2.1.20). Catalysed by tryptophan synthase: NFIA_049580, NFIA_059480, NFIA_088420; tryptophan synthase beta chain: NFIA_055160.

[Glyoxylate cycle (module M00012, complete in this genome)]
Step 1: Acetyl-CoA + Oxaloacetate <=> Citrate. Citrate + CoA <=> Acetyl-CoA + H2O + Oxaloacetate (R00351, EC 2.3.3.1, 2.3.3.5). Catalysed by citrate synthase: NFIA_037870, NFIA_050100, NFIA_090540.
Step 2: Citrate <=> cis-Aconitate. Citrate <=> cis-Aconitate + H2O (R01325, EC 4.2.1.3). Catalysed by aconitate hydratase: NFIA_058870.
Step 3: cis-Aconitate <=> Isocitrate. Isocitrate <=> cis-Aconitate + H2O (R01900, EC 4.2.1.3). Catalysed by aconitate hydratase: NFIA_058870.
Step 4: Isocitrate <=> Glyoxylate. Isocitrate <=> Succinate + Glyoxylate (R00479, EC 4.1.3.1). Catalysed by isocitrate/methylisocitrate lyase: NFIA_049200, NFIA_102860.
Step 5: Acetyl-CoA + Glyoxylate <=> (S)-Malate. (S)-Malate + CoA <=> Acetyl-CoA + H2O + Glyoxylate (R00472, EC 2.3.3.9). Catalysed by malate synthase: NFIA_050050.
Step 6: (S)-Malate <=> Oxaloacetate. (S)-Malate + NAD+ <=> Oxaloacetate + NADH + H+ (R00342, EC 1.1.1.37). Catalysed by malate dehydrogenase: NFIA_026980, NFIA_051790.

[Threonine biosynthesis, aspartate => homoserine => threonine (module M00018, complete in this genome)]
Step 1: L-Aspartate <=> 4-Phospho-L-aspartate. ATP + L-Aspartate <=> ADP + 4-Phospho-L-aspartate (R00480, EC 2.7.2.4). Catalysed by aspartate kinase: NFIA_037460.
Step 2: 4-Phospho-L-aspartate <=> L-Aspartate 4-semialdehyde. L-Aspartate 4-semialdehyde + Orthophosphate + NADP+ <=> 4-Phospho-L-aspartate + NADPH + H+ (R02291, EC 1.2.1.11). Catalysed by aspartate-semialdehyde dehydrogenase: NFIA_070420.
Step 3: L-Aspartate 4-semialdehyde <=> L-Homoserine. L-Homoserine + NAD+ <=> L-Aspartate 4-semialdehyde + NADH + H+ (R01773, EC 1.1.1.3). Catalysed by homoserine dehydrogenase: NFIA_065670. Alternatively: L-Homoserine + NADP+ <=> L-Aspartate 4-semialdehyde + NADPH + H+ (R01775, EC 1.1.1.3). Catalysed by homoserine dehydrogenase: NFIA_065670.
Step 4: L-Homoserine <=> O-Phospho-L-homoserine. ATP + L-Homoserine <=> ADP + O-Phospho-L-homoserine (R01771, EC 2.7.1.39). Catalysed by homoserine kinase: NFIA_037310.
Step 5: O-Phospho-L-homoserine <=> L-Threonine. O-Phospho-L-homoserine + H2O <=> L-Threonine + Orthophosphate (R01466, EC 4.2.3.1). Catalysed by threonine synthase: NFIA_068150.

[Leucine biosynthesis, 2-oxoisovalerate => 2-oxoisocaproate (module M00432, complete in this genome)]
Step 1: 3-Methyl-2-oxobutanoic acid + Acetyl-CoA <=> alpha-Isopropylmalate. alpha-Isopropylmalate + CoA <=> Acetyl-CoA + 3-Methyl-2-oxobutanoic acid + H2O (R01213, EC 2.3.3.13). Catalysed by 2-isopropylmalate synthase: NFIA_010410.
Step 2: alpha-Isopropylmalate <=> (2R,3S)-3-Isopropylmalate. alpha-Isopropylmalate <=> 2-Isopropylmaleate + H2O (R03968, EC 4.2.1.33). Catalysed by 3-isopropylmalate dehydratase: NFIA_086540. Then: (2R,3S)-3-Isopropylmalate <=> 2-Isopropylmaleate + H2O (R04001, EC 4.2.1.33). Catalysed by 3-isopropylmalate dehydratase: NFIA_086540.
Step 3: (2R,3S)-3-Isopropylmalate => 4-Methyl-2-oxopentanoate. (2R,3S)-3-Isopropylmalate + NAD+ <=> (2S)-2-Isopropyl-3-oxosuccinate + NADH + H+ (R04426, EC 1.1.1.85). Catalysed by 3-isopropylmalate dehydrogenase: NFIA_009550, NFIA_059550. Then: 4-Methyl-2-oxopentanoate + CO2 <=> (2S)-2-Isopropyl-3-oxosuccinate (R01652). Non-enzymatic.

[Fusarinine C biosynthesis, ornithine => fusarinine C (module M01071, complete in this genome)]
Step 1: (R)-Mevalonate <=> Mevalonyl-CoA (R13751). Catalysed by mevalonyl-CoA ligase: NFIA_008180.
Step 2: Mevalonyl-CoA => Anhydromevalonyl-CoA. Mevalonyl-CoA <=> Anhydromevalonyl-CoA + H2O (R13752). Catalysed by mevalonyl-CoA hydratase: NFIA_005580.
Step 3: New starting compound: L-Ornithine => N5-Hydroxy-L-ornithine. L-Ornithine + NADH + H+ + Oxygen <=> N5-Hydroxy-L-ornithine + NAD+ + H2O (R10790, EC 1.14.13.196). Catalysed by L-ornithine N5-monooxygenase: NFIA_083410. Alternatively: L-Ornithine + NADPH + H+ + Oxygen <=> N5-Hydroxy-L-ornithine + NADP+ + H2O (R10789, EC 1.14.13.195, 1.14.13.196). Catalysed by L-ornithine N5-monooxygenase: NFIA_083410.
Step 4: Anhydromevalonyl-CoA + N5-Hydroxy-L-ornithine => N5-Anhydromevalonyl-N5-hydroxy-L-ornithine. N5-Hydroxy-L-ornithine + Anhydromevalonyl-CoA <=> N5-Anhydromevalonyl-N5-hydroxy-L-ornithine + CoA (R13753, EC 2.3.1.-). Catalysed by N5-hydroxy-L-ornithine N5-transacylase: NFIA_005570.
Step 5: N5-Anhydromevalonyl-N5-hydroxy-L-ornithine => Fusarinine C. 3 N5-Anhydromevalonyl-N5-hydroxy-L-ornithine <=> Fusarinine C (R13754). Catalysed by fusarinine C synthase: NFIA_005590.

[C10-C20 isoprenoid biosynthesis, non-plant eukaryotes (module M00367, complete in this genome)]
Step 1: Dimethylallyl diphosphate + Isopentenyl diphosphate <=> Geranyl diphosphate. Dimethylallyl diphosphate + Isopentenyl diphosphate <=> Diphosphate + Geranyl diphosphate (R01658, EC 2.5.1.1). Catalysed by farnesyl diphosphate synthase: NFIA_039630; geranylgeranyl diphosphate synthase, type III: NFIA_009870, NFIA_012360, NFIA_024220, NFIA_096070.
Step 2: Geranyl diphosphate + Isopentenyl diphosphate <=> trans,trans-Farnesyl diphosphate. Geranyl diphosphate + Isopentenyl diphosphate <=> Diphosphate + trans,trans-Farnesyl diphosphate (R02003, EC 2.5.1.10). Catalysed by farnesyl diphosphate synthase: NFIA_039630; geranylgeranyl diphosphate synthase, type III: NFIA_009870, NFIA_012360, NFIA_024220, NFIA_096070.
Step 3: trans,trans-Farnesyl diphosphate + Isopentenyl diphosphate <=> Geranylgeranyl diphosphate. trans,trans-Farnesyl diphosphate + Isopentenyl diphosphate <=> Diphosphate + Geranylgeranyl diphosphate (R02061, EC 2.5.1.29). Catalysed by geranylgeranyl diphosphate synthase, type III: NFIA_009870, NFIA_012360, NFIA_024220, NFIA_096070.

[Ferricrocin biosynthesis, ornithine => ferricrocin (module M01070, complete in this genome)]
Step 1: L-Ornithine => N5-Hydroxy-L-ornithine. Reaction R10789 (NFIA_083410), as in step 3 of module M01071.
Step 2: N5-Hydroxy-L-ornithine => N5-Acetyl-N5-hydroxy-L-ornithine. N5-Hydroxy-L-ornithine + Acetyl-CoA <=> N5-Acetyl-N5-hydroxy-L-ornithine + CoA (R13749, EC 2.3.1.-). Catalysed by N5-hydroxyornithine acetyltransferase: NFIA_020320.
Step 3: N5-Acetyl-N5-hydroxy-L-ornithine => Ferricrocin. 3 N5-Acetyl-N5-hydroxy-L-ornithine + 2 Glycine + L-Serine <=> Ferricrocin (R13750). Catalysed by ferricrocin synthase: NFIA_008170.

[Photorespiration (module M00532, partly present)]
Step 1: D-Ribulose 1,5-bisphosphate <=> 2-Phosphoglycolate + 3-Phospho-D-glycerate. Reaction R03140. No gene is listed for this step.
Step 2: 2-Phosphoglycolate <=> Glycolate. 2-Phosphoglycolate + H2O <=> Glycolate + Orthophosphate (R01334, EC 3.1.3.18). Catalysed by phosphoglycolate phosphatase: NFIA_113420.
Step 3: Glycolate + Oxygen <=> Glyoxylate + Hydrogen peroxide (R00475, EC 1.1.3.15). Catalysed by (S)-2-hydroxy-acid oxidase: NFIA_095920.
Step 4: Hydrogen peroxide <=> Oxygen. 2 Hydrogen peroxide <=> Oxygen + 2 H2O (R00009, EC 1.11.1.6). Catalysed by catalase: NFIA_003430, NFIA_032390, NFIA_050420.
Step 5: From the product of step 3: Glyoxylate + L-Glutamate <=> 2-Oxoglutarate + Glycine. Glycine + 2-Oxoglutarate <=> Glyoxylate + L-Glutamate (R00372, EC 2.6.1.44). Catalysed by alanine-glyoxylate transaminase / serine-glyoxylate transaminase / serine-pyruvate transaminase: NFIA_016140.
* Alternative to step 5: Glyoxylate => Glycine. L-Alanine + Glyoxylate <=> Pyruvate + Glycine (R00369, EC 2.6.1.44). Catalysed by alanine-glyoxylate transaminase / serine-glyoxylate transaminase / serine-pyruvate transaminase: NFIA_016140.
Step 6: Glycine <=> L-Serine. 5,10-Methylenetetrahydrofolate + Glycine + H2O <=> Tetrahydrofolate + L-Serine (R00945, EC 2.1.2.1). Catalysed by glycine hydroxymethyltransferase: NFIA_067820, NFIA_083520.
Step 7: L-Serine + Glyoxylate <=> Hydroxypyruvate + Glycine (R00588, EC 2.6.1.45). Catalysed by alanine-glyoxylate transaminase / serine-glyoxylate transaminase / serine-pyruvate transaminase: NFIA_016140.
Step 8: Hydroxypyruvate <=> D-Glycerate. D-Glycerate + NAD+ <=> Hydroxypyruvate + NADH + H+ (R01388, EC 1.1.1.26). Catalysed by glyoxylate reductase: NFIA_011020, NFIA_104390.
Step 9: D-Glycerate <=> 3-Phospho-D-glycerate. ATP + D-Glycerate <=> ADP + 3-Phospho-D-glycerate (R01514, EC 2.7.1.31). Catalysed by D-glycerate 3-kinase: NFIA_029510.
Step 10: From the product of step 7: Glycine <=> Ammonia. Glycine + Tetrahydrofolate + NAD+ <=> 5,10-Methylenetetrahydrofolate + Ammonia + CO2 + NADH + H+ (R01221, EC 1.4.1.27). Catalysed by glycine cleavage system P protein (glycine dehydrogenase): NFIA_029640; dihydrolipoyl dehydrogenase: NFIA_034470; glycine cleavage system T protein (aminomethyltransferase): NFIA_014860; glycine cleavage system H protein: NFIA_013440.

[Riboflavin biosynthesis, plants and bacteria, GTP => riboflavin/FMN/FAD (module M00125, partly present)]
Step 1: GTP <=> 2,5-Diamino-6-(5-phospho-D-ribosylamino)pyrimidin-4(3H)-one. GTP + 4 H2O <=> Formate + 2,5-Diamino-6-(5-phospho-D-ribosylamino)pyrimidin-4(3H)-one + 2 Orthophosphate (R00425, EC 3.5.4.25). Catalysed by GTP cyclohydrolase II: NFIA_012210.
Step 2: 2,5-Diamino-6-(5-phospho-D-ribosylamino)pyrimidin-4(3H)-one <=> 5-Amino-6-(5'-phosphoribosylamino)uracil. Reaction R03459. No gene is listed for this step.
Step 3: 5-Amino-6-(5'-phosphoribosylamino)uracil <=> 5-Amino-6-(5'-phospho-D-ribitylamino)uracil. Reaction R03458. No gene is listed for this step.
Step 4: 5-Amino-6-(5'-phospho-D-ribitylamino)uracil <=> 5-Amino-6-(1-D-ribitylamino)uracil. Reaction R07280. No gene is listed for this step.
Step 5: New starting compound: D-Ribulose 5-phosphate <=> L-3,4-Dihydroxybutan-2-one 4-phosphate. D-Ribulose 5-phosphate <=> L-3,4-Dihydroxybutan-2-one 4-phosphate + Formate (R07281, EC 4.1.99.12). Catalysed by 3,4-dihydroxy 2-butanone 4-phosphate synthase: NFIA_059060.
Step 6: 5-Amino-6-(1-D-ribitylamino)uracil + L-3,4-Dihydroxybutan-2-one 4-phosphate <=> 6,7-Dimethyl-8-(D-ribityl)lumazine. 5-Amino-6-(1-D-ribitylamino)uracil + L-3,4-Dihydroxybutan-2-one 4-phosphate <=> 6,7-Dimethyl-8-(D-ribityl)lumazine + 2 H2O + Orthophosphate (R04457, EC 2.5.1.78). Catalysed by 6,7-dimethyl-8-ribityllumazine synthase: NFIA_051970.
Step 7: 6,7-Dimethyl-8-(D-ribityl)lumazine <=> Riboflavin. 2 6,7-Dimethyl-8-(D-ribityl)lumazine <=> Riboflavin + 5-Amino-6-(1-D-ribitylamino)uracil (R00066, EC 2.5.1.9). Catalysed by riboflavin synthase: NFIA_018470.
Step 8: Riboflavin <=> FMN. ATP + Riboflavin <=> ADP + FMN (R00549, EC 2.7.1.26). Catalysed by riboflavin kinase: NFIA_082540.
Step 9: FMN <=> FAD. ATP + FMN <=> Diphosphate + FAD (R00161, EC 2.7.7.2). Catalysed by FAD synthetase: NFIA_056770.

[Siroheme biosynthesis, glutamyl-tRNA => siroheme (module M00846, partly present)]
Step 1: L-Glutamyl-tRNA(Glu) <=> (S)-4-Amino-5-oxopentanoate. Reaction R04109. No gene is listed for this step.
Step 2: (S)-4-Amino-5-oxopentanoate <=> 5-Aminolevulinate. Reaction R02272. No gene is listed for this step.
Step 3: 5-Aminolevulinate <=> Porphobilinogen. Reaction R00036 (NFIA_016960), as in step 2 of module M00868.
Step 4: Porphobilinogen <=> Hydroxymethylbilane. Reaction R00084 (NFIA_064210, NFIA_075520, NFIA_083770), as in step 3 of module M00868.
Step 5: Hydroxymethylbilane <=> Uroporphyrinogen III. Reaction R03165 (NFIA_058760), as in step 4 of module M00868.
Step 6: Uroporphyrinogen III <=> Precorrin 2. 2 S-Adenosyl-L-methionine + Uroporphyrinogen III <=> 2 S-Adenosyl-L-homocysteine + Precorrin 2 (R03194, EC 2.1.1.107). Catalysed by uroporphyrin-III C-methyltransferase: NFIA_070650.
Step 7: Precorrin 2 <=> Sirohydrochlorin. Precorrin 2 + NAD+ <=> Sirohydrochlorin + NADH + H+ (R03947, EC 1.3.1.76). Catalysed by precorrin-2 dehydrogenase / sirohydrochlorin ferrochelatase: NFIA_026930.
Step 8: Sirohydrochlorin <=> Siroheme. Siroheme + 2 H+ <=> Fe2+ + Sirohydrochlorin (R02864, EC 4.99.1.4). Catalysed by precorrin-2 dehydrogenase / sirohydrochlorin ferrochelatase: NFIA_026930.

[Pantothenate biosynthesis, valine/L-aspartate => pantothenate (module M00119, partly present)]
Step 1: L-Valine <=> 3-Methyl-2-oxobutanoic acid. Reaction R01214 (NFIA_022950, NFIA_085800, NFIA_109980), as in step 5 of module M00019.
Step 2: 3-Methyl-2-oxobutanoic acid <=> 2-Dehydropantoate. 5,10-Methylenetetrahydrofolate + 3-Methyl-2-oxobutanoic acid + H2O <=> Tetrahydrofolate + 2-Dehydropantoate (R01226, EC 2.1.2.11). Catalysed by 3-methyl-2-oxobutanoate hydroxymethyltransferase: NFIA_054860.
Step 3: 2-Dehydropantoate <=> (R)-Pantoate. (R)-Pantoate + NADP+ <=> 2-Dehydropantoate + NADPH + H+ (R02472, EC 1.1.1.169). Catalysed by 2-dehydropantoate 2-reductase: NFIA_070880, NFIA_102400.
Step 4: New starting compound: L-Aspartate <=> beta-Alanine. L-Aspartate <=> beta-Alanine + CO2 (R00489, EC 4.1.1.15). Catalysed by glutamate decarboxylase: NFIA_059440, NFIA_066140, NFIA_098810.
Step 5: (R)-Pantoate + beta-Alanine <=> Pantothenate. ATP + (R)-Pantoate + beta-Alanine <=> AMP + Diphosphate + Pantothenate (R02473, EC 6.3.2.1). Catalysed by pantoate--beta-alanine ligase: NFIA_076220.

[Fumagillin biosynthesis, farnesyl-PP => fumagillin (module M00969, partly present)]
Step 1: trans,trans-Farnesyl diphosphate <=> (+)-exo-beta-Bergamotene. Reaction R13104. No gene is listed for this step.
Step 2: (+)-exo-beta-Bergamotene <=> 5-Dehydro-6-demethoxyfumagillol. Reaction R13117. No gene is listed for this step.
Step 3: 5-Dehydro-6-demethoxyfumagillol <=> 5-Dehydro-6-demethoxy-6-hydroxyfumagillol. 5-Dehydro-6-demethoxyfumagillol + 2-Oxoglutarate + Oxygen <=> 5-Dehydro-6-demethoxy-6-hydroxyfumagillol + Succinate + CO2 (R13122, EC 1.14.11.82). Catalysed by 5-dehydro-6-demethoxyfumagillol dioxygenase: NFIA_093990.
Step 4: 5-Dehydro-6-demethoxy-6-hydroxyfumagillol <=> 5-Dehydrofumagillol. S-Adenosyl-L-methionine + 5-Dehydro-6-demethoxy-6-hydroxyfumagillol <=> S-Adenosyl-L-homocysteine + 5-Dehydrofumagillol (R13123, EC 2.1.1.387). Catalysed by 5-dehydro-6-demethoxy-6-hydroxyfumagillol O-methyltransferase: NFIA_093930.
Step 5: 5-Dehydrofumagillol <=> Fumagillol. Reaction R13106. No gene is listed for this step.
Step 6: New starting compound: Malonyl-CoA <=> Dodecapentaenoyl-[acyl-carrier protein]. Acetyl-CoA + 5 Malonyl-CoA + Acyl-carrier protein <=> Dodecapentaenoyl-[acyl-carrier protein] (R13145, EC 2.3.1.-). Catalysed by fumagillin biosynthesis polyketide synthase: NFIA_093910.
Step 7: Fumagillol + Dodecapentaenoyl-[acyl-carrier protein] <=> Prefumagillin. Fumagillol + Dodecapentaenoyl-[acyl-carrier protein] <=> Prefumagillin + Acyl-carrier protein (R13146). Catalysed by fumagillin biosynthesis transferase: NFIA_093920.
Step 8: Prefumagillin <=> Fumagillin (R13147). Catalysed by fumagillin biosynthesis monooxygenase: NFIA_093950.

[Ornithine-ammonia cycle (module M00978, partly present)]
Step 1: Ammonia <=> L-Glutamine. ATP + L-Glutamate + Ammonia <=> ADP + Orthophosphate + L-Glutamine (R00253, EC 6.3.1.2). Catalysed by glutamine synthetase: NFIA_029700, NFIA_050040, NFIA_090620, NFIA_103240.
Step 2: L-Glutamine <=> Carbamoyl phosphate. 2 ATP + L-Glutamine + HCO3- + H2O <=> 2 ADP + Orthophosphate + L-Glutamate + Carbamoyl phosphate (R00575, EC 6.3.5.5). Catalysed by carbamoyl-phosphate synthase large subunit: NFIA_085480; carbamoyl-phosphate synthase small subunit: NFIA_036340; carbamoyl-phosphate synthase / aspartate carbamoyltransferase: NFIA_057010.
Step 3: Carbamoyl phosphate <=> L-Citrulline. Carbamoyl phosphate + L-Ornithine <=> Orthophosphate + L-Citrulline (R01398, EC 2.1.3.3). Catalysed by ornithine carbamoyltransferase: NFIA_109030.
Step 4: L-Citrulline <=> N-(L-Arginino)succinate. ATP + L-Citrulline + L-Aspartate <=> AMP + Diphosphate + N-(L-Arginino)succinate (R01954, EC 6.3.4.5). Catalysed by argininosuccinate synthase: NFIA_081090.
Step 5: N-(L-Arginino)succinate <=> L-Arginine. N-(L-Arginino)succinate <=> Fumarate + L-Arginine (R01086, EC 4.3.2.1). Catalysed by argininosuccinate lyase: NFIA_069370.
Step 6: L-Arginine <=> CO2 + Ammonia. Reaction R13308. No gene is listed for this step.
